Oxidative Phosphorylation in an organism or community that the file does not name
Subsystem of iECOK1_1307 (pascalaldo/bigg_models_data), a genome-scale metabolic model of an organism or community that the file does not name. It holds 49 reactions and 91 genes.

1. ATP synthase (four protons for one ATP) (periplasm) (ATPS4rpp), EC 3.6.3.14
   ADP [cytosol] + 4 H+ [periplasm] + Phosphate [cytosol] <=> ATP [cytosol] + H2O [cytosol] + 3 H+ [cytosol]
   Genes: ((ECOK1_4185 and ECOK1_4186 and ECOK1_4187) and (ECOK1_4180 and ECOK1_4181 and ECOK1_4182 and ECOK1_4183 and ECOK1_4184) and ECOK1_4188) or ((ECOK1_4185 and ECOK1_4186 and ECOK1_4187) and (ECOK1_4180 and ECOK1_4181 and ECOK1_4182 and ECOK1_4183 and ECOK1_4184))

2. gamma-butyrobetainyl-CoA: carnitine CoA transferase (CRNBTCT), EC 2.8.3.21
   L-Carnitine + gamma-butyrobetainyl-CoA <=> gamma-butyrobetaine + L-Carnitinyl-CoA  (cytosol)
   Genes: ECOK1_0037

3. carnitine-CoA racemase (CRNCAR), EC 5.1.1
   L-Carnitinyl-CoA <=> D-carnitinyl-CoA  (cytosol)
   Genes: ECOK1_0035

4. crotonobetainyl-CoA: carnitine CoA transferase (CRNCBCT), EC 2.8.3.21
   L-Carnitine + crotonobetainyl-CoA <=> L-Carnitinyl-CoA + crotonobetaine  (cytosol)
   Genes: ECOK1_0037

5. Carnityl-CoA dehydratse (CRNCDH), EC 4.2.1.149
   L-Carnitinyl-CoA <=> H2O + crotonobetainyl-CoA  (cytosol)
   Genes: ECOK1_0035

6. Crotonobetaine-CoA Ligase (CTBTCAL2)
   ATP + crotonobetaine + CoA => crotonobetainyl-CoA + ADP + Phosphate  (cytosol)
   Genes: ECOK1_0036

7. Carnitine-CoA Ligase (CRNCAL2)
   ATP + L-Carnitine + CoA => ADP + L-Carnitinyl-CoA + Phosphate  (cytosol)
   Genes: ECOK1_0036

8. D-Carnitine-CoA Ligase (CRNDCAL2)
   ATP + D-Carnitine + CoA => ADP + D-carnitinyl-CoA + Phosphate  (cytosol)
   Genes: ECOK1_0036

9. cytochrome oxidase bd (ubiquinol-8: 2 protons) (periplasm) (CYTBDpp)
   Ubiquinol-8 [cytosol] + 0.5 O2 [cytosol] + 2 H+ [cytosol] => H2O [cytosol] + Ubiquinone-8 [cytosol] + 2 H+ [periplasm]
   Genes: (ECOK1_1039 and ECOK1_1040) or (ECOK1_0732 and ECOK1_0733)

10. cytochrome oxidase bo3 (ubiquinol-8: 4 protons) (periplasm) (CYTBO3_4pp)
   Ubiquinol-8 [cytosol] + 0.5 O2 [cytosol] + 4 H+ [cytosol] => H2O [cytosol] + Ubiquinone-8 [cytosol] + 4 H+ [periplasm]
   Genes: ECOK1_0409 and ECOK1_0410 and ECOK1_0411 and ECOK1_0412

11. formate dehydrogenase (quinone-8) (periplasm) (FDH4pp)
   Ubiquinone-8 [cytosol] + 2 H+ [cytosol] + Formate [periplasm] => Ubiquinol-8 [cytosol] + CO2 [periplasm] + H+ [periplasm]
   Genes: (ECOK1_4360 and ECOK1_4361 and ECOK1_1631) or (ECOK1_1631 and ECOK1_1632 and ECOK1_1633)

12. glycerol-3-phosphate dehydrogenase (ubiquinone-8) (G3PD5)
   Ubiquinone-8 + Glycerol 3-phosphate => Ubiquinol-8 + Dihydroxyacetone phosphate  (cytosol)
   Genes: (ECOK1_2475 and ECOK1_2476 and ECOK1_2477) or ECOK1_3841

13. Glucose dehydrogenase (ubiquinone-8 as acceptor) (periplasm) (GLCDpp)
   D-Glucose [periplasm] + Ubiquinone-8 [cytosol] + H2O [periplasm] => Ubiquinol-8 [cytosol] + D-Gluconate [periplasm] + H+ [periplasm]
   Genes: ECOK1_0126 or ECOK1_0840

14. hydrogenase (ubiquinone-8: 2 protons) (periplasm) (HYD1pp)
   Ubiquinone-8 [cytosol] + H2 [cytosol] + 2 H+ [cytosol] => Ubiquinol-8 [cytosol] + 2 H+ [periplasm]
   Genes: (ECOK1_1033 and ECOK1_1034 and ECOK1_1035) or (ECOK1_3413 and ECOK1_3414 and ECOK1_3415 and ECOK1_3416) or (ECOK1_3093 and ECOK1_3094 and ECOK1_3095 and ECOK1_3096 and ECOK1_3097 and ECOK1_3098)

15. L-Lactate dehydrogenase (ubiquinone) (L-LACD2)
   Ubiquinone-8 + L-Lactate => Pyruvate + Ubiquinol-8  (cytosol)
   Genes: ECOK1_4049 or (ECOK1_0297 and ECOK1_0298 and ECOK1_0299)

16. pyruvate oxidase (POX)
   H2O + Pyruvate + Ubiquinone-8 => Ubiquinol-8 + CO2 + Acetate  (cytosol)
   Genes: ECOK1_0873

17. D-lactate dehydrogenase (LDH_D2)
   Ubiquinone-8 + D-Lactate => Pyruvate + Ubiquinol-8  (cytosol)
   Genes: ECOK1_2364

18. NADH dehydrogenase (ubiquinone-8 & 3 protons) (periplasm) (NADH16pp), EC 1.6.5.3
   Ubiquinone-8 [cytosol] + 4 H+ [cytosol] + NADH [cytosol] => 3 H+ [periplasm] + Ubiquinol-8 [cytosol] + NAD+ [cytosol]
   Genes: ECOK1_2509 and ECOK1_2510 and ECOK1_2511 and ECOK1_2512 and ECOK1_2513 and ECOK1_2514 and ECOK1_2515 and ECOK1_2516 and ECOK1_2517 and ECOK1_2518 and ECOK1_2519 and ECOK1_2520 and ECOK1_2521

19. NADH dehydrogenase (ubiquinone-8 ) (NADH5)
   Ubiquinone-8 + H+ + NADH => Ubiquinol-8 + NAD+  (cytosol)
   Genes: ECOK1_1217

20. NADPH Quinone Reductase (Ubiquinone-8) (NADPHQR2)
   Ubiquinone-8 + NADPH + H+ => Ubiquinol-8 + NADP+  (cytosol)
   Genes: ECOK1_3449

21. NAD transhydrogenase (NADTRHD), EC 1.6.1.1, 1.6.1.2, 1.6.1.3
   NADPH + NAD+ => NADP+ + NADH  (cytosol)
   Genes: ECOK1_4435 or (ECOK1_1720 and ECOK1_1721)

22. Nitrate reductase (Ubiquinol-8) (periplasm) (NO3R1pp)
   Ubiquinol-8 [cytosol] + Nitrate [cytosol] + 2 H+ [cytosol] => Nitrite [cytosol] + H2O [cytosol] + Ubiquinone-8 [cytosol] + 2 H+ [periplasm]
   Genes: (ECOK1_1625 and ECOK1_1626 and ECOK1_1380 and ECOK1_1379) or (ECOK1_1379 and ECOK1_1380 and ECOK1_1381 and ECOK1_1382)

23. nitrite Reductase (NADH) (NTRIR2x), EC 1.7.1.15, 1.7.1.4
   Nitrite + 5 H+ + 3 NADH => 2 H2O + Ammonium + 3 NAD+  (cytosol)
   Genes: ECOK1_3784 and ECOK1_3785

24. polyphosphate kinase (PPK2r)
   ATP + Diphosphate <=> Inorganic triphosphate + ADP  (cytosol)
   Genes: ECOK1_2797

25. polyphosphate kinase (PPKr)
   ATP + Phosphate <=> ADP + Diphosphate  (cytosol)
   Genes: ECOK1_2797

26. quinol monooxygenase (Ubiquinol-8) (QMO2)
   Ubiquinol-8 + 2 O2 => 2 Superoxide anion + 2 H+ + Ubiquinone-8  (cytosol)
   Genes: ECOK1_3450

27. succinate dehydrogenase (irreversible) (SUCDi)
   Ubiquinone-8 + Succinate => Fumarate + Ubiquinol-8  (cytosol)
   Genes: ECOK1_0721 and ECOK1_0722 and ECOK1_0723 and ECOK1_0724

28. NAD(P) transhydrogenase (periplasm) (THD2pp), EC 1.6.1.1
   2 H+ [periplasm] + NADP+ [cytosol] + NADH [cytosol] => NADPH [cytosol] + 2 H+ [cytosol] + NAD+ [cytosol]
   Genes: ECOK1_1720 and ECOK1_1721

29. thioredoxin reductase (NADPH) (TRDR), EC 1.6.4.5, 1.8.1.9
   NADPH + Oxidized thioredoxin + H+ => Reduced thioredoxin + NADP+  (cytosol)
   Genes: (ECOK1_4226 and ECOK1_0912) or (ECOK1_0912 and ECOK1_2926)

30. cytochrome oxidase bd (menaquinol-8: 2 protons) (periplasm) (CYTBD2pp)
   Menaquinol 8 [cytosol] + 0.5 O2 [cytosol] + 2 H+ [cytosol] => Menaquinone 8 [cytosol] + H2O [cytosol] + 2 H+ [periplasm]
   Genes: ECOK1_1039 and ECOK1_1040

31. Formate Dehydrogenase (menaquinone-8) (periplasm) (FDH5pp)
   Menaquinone 8 [cytosol] + 2 H+ [cytosol] + Formate [periplasm] => Menaquinol 8 [cytosol] + CO2 [periplasm] + H+ [periplasm]
   Genes: (ECOK1_1631 and ECOK1_1632 and ECOK1_1633) or (ECOK1_4360 and ECOK1_4361 and ECOK1_1631)

32. Dimethyl sulfoxide reductase (Menaquinol 8) (DMSOR1)
   Dimethyl sulfoxide + Menaquinol 8 => Menaquinone 8 + H2O + Dimethyl sulfide  (cytosol)
   Genes: ynfE and ECOK1_1705 and ECOK1_1706 and ECOK1_1707

33. glycerol-3-phosphate dehydrogenase (menaquinone-8) (G3PD6)
   Menaquinone 8 + Glycerol 3-phosphate => Menaquinol 8 + Dihydroxyacetone phosphate  (cytosol)
   Genes: ECOK1_2475 and ECOK1_2476 and ECOK1_2477

34. Nitrate reductase (Menaquinol-8) (periplasm) (NO3R2pp)
   Menaquinol 8 [cytosol] + 2 H+ [cytosol] + Nitrate [cytosol] => Nitrite [cytosol] + H2O [cytosol] + 2 H+ [periplasm] + Menaquinone 8 [cytosol]
   Genes: (ECOK1_1625 and ECOK1_1626 and ECOK1_1380 and ECOK1_1379) or (ECOK1_1379 and ECOK1_1380 and ECOK1_1381 and ECOK1_1382)

35. Hydrogenase (menaquinone8: 2 protons) (periplasm) (HYD2pp)
   Menaquinone 8 [cytosol] + 2 H+ [cytosol] + H2 [cytosol] => Menaquinol 8 [cytosol] + 2 H+ [periplasm]
   Genes: (ECOK1_1033 and ECOK1_1034 and ECOK1_1035) or (ECOK1_3413 and ECOK1_3414 and ECOK1_3415 and ECOK1_3416)

36. quinol monooxygenase (menaquinol 8) (QMO3)
   Menaquinol 8 + 2 O2 => Menaquinone 8 + 2 Superoxide anion + 2 H+  (cytosol)
   Genes: ECOK1_3450

37. L-Lactate dehydrogenase (menaquinone) (L-LACD3)
   Menaquinone 8 + L-Lactate => Menaquinol 8 + Pyruvate  (cytosol)
   Genes: ECOK1_4049 or (ECOK1_0297 and ECOK1_0298 and ECOK1_0299)

38. Trimethylamine N-oxide reductase (menaquinol 8) (TMAOR1)
   Menaquinol 8 + Trimethylamine N-oxide + H+ => Menaquinone 8 + H2O + trimethylamine  (cytosol)
   Genes: ynfE and ECOK1_1705 and ECOK1_1706 and ECOK1_1707

39. NADH dehydrogenase (menaquinone-8 & 0 protons) (NADH10)
   Menaquinone 8 + H+ + NADH => Menaquinol 8 + NAD+  (cytosol)
   Genes: ECOK1_1217

40. Trimethylamine N-oxide reductase (menaquinol 8) (periplasm) (TMAOR1pp)
   Trimethylamine N-oxide [periplasm] + Menaquinol 8 [cytosol] + H+ [periplasm] => Menaquinone 8 [cytosol] + H2O [periplasm] + trimethylamine [periplasm]
   Genes: ECOK1_1049 and ECOK1_1050

41. NADH dehydrogenase (menaquinone-8 & 3 protons) (periplasm) (NADH17pp), EC 1.6.5.3
   Menaquinone 8 [cytosol] + 4 H+ [cytosol] + NADH [cytosol] => 3 H+ [periplasm] + Menaquinol 8 [cytosol] + NAD+ [cytosol]
   Genes: ECOK1_2509 and ECOK1_2510 and ECOK1_2511 and ECOK1_2512 and ECOK1_2513 and ECOK1_2514 and ECOK1_2515 and ECOK1_2516 and ECOK1_2517 and ECOK1_2518 and ECOK1_2519 and ECOK1_2520 and ECOK1_2521

42. Dimethyl sulfoxide reductase (Menaquinol 8) (periplasm) (DMSOR1pp)
   Menaquinol 8 [cytosol] + Dimethyl sulfoxide [periplasm] => Menaquinone 8 [cytosol] + H2O [periplasm] + Dimethyl sulfide [periplasm]

43. NADPH Quinone Reductase (Menaquinone-8) (NADPHQR3)
   Menaquinone 8 + NADPH + H+ => Menaquinol 8 + NADP+  (cytosol)
   Genes: ECOK1_3449

44. glycerol-3-phosphate dehydrogenase (demethylmenaquinone-8) (G3PD7), EC 1.1.99.5
   2-Demethylmenaquinone 8 + Glycerol 3-phosphate => 2-Demethylmenaquinol 8 + Dihydroxyacetone phosphate  (cytosol)
   Genes: ECOK1_2475 and ECOK1_2476 and ECOK1_2477

45. Trimethylamine N-oxide reductase (demethylmenaquinol 8) (periplasm) (TMAOR2pp)
   Trimethylamine N-oxide [periplasm] + 2-Demethylmenaquinol 8 [cytosol] + H+ [periplasm] => 2-Demethylmenaquinone 8 [cytosol] + H2O [periplasm] + trimethylamine [periplasm]
   Genes: ECOK1_1049 and ECOK1_1050

46. Hydrogenase (Demethylmenaquinone-8: 2 protons) (periplasm) (HYD3pp), EC 1.18.99.1
   2-Demethylmenaquinone 8 [cytosol] + 2 H+ [cytosol] + H2 [cytosol] => 2-Demethylmenaquinol 8 [cytosol] + 2 H+ [periplasm]
   Genes: (ECOK1_1033 and ECOK1_1034 and ECOK1_1035) or (ECOK1_3413 and ECOK1_3414 and ECOK1_3415 and ECOK1_3416)

47. NADH dehydrogenase (demethylmenaquinone-8 & 3 protons) (periplasm) (NADH18pp), EC 1.6.5.3
   2-Demethylmenaquinone 8 [cytosol] + 4 H+ [cytosol] + NADH [cytosol] => 2-Demethylmenaquinol 8 [cytosol] + 3 H+ [periplasm] + NAD+ [cytosol]
   Genes: ECOK1_2509 and ECOK1_2510 and ECOK1_2511 and ECOK1_2512 and ECOK1_2513 and ECOK1_2514 and ECOK1_2515 and ECOK1_2516 and ECOK1_2517 and ECOK1_2518 and ECOK1_2519 and ECOK1_2520 and ECOK1_2521

48. NADH dehydrogenase (demethylmenaquinone-8 & 0 protons) (NADH9)
   2-Demethylmenaquinone 8 + H+ + NADH => 2-Demethylmenaquinol 8 + NAD+  (cytosol)
   Genes: ECOK1_1217

49. NADPH Quinone Reductase (2-Demethylmenaquinone-8) (NADPHQR4)
   NADPH + 2-Demethylmenaquinone 8 + H+ => 2-Demethylmenaquinol 8 + NADP+  (cytosol)
   Genes: ECOK1_3449